# Aminoacyl-tRNA biosynthesis - Brucella suis bv. 2 PT09172
KEGG pathway bsuv00970
Organism: Brucella suis bv. 2 PT09172 (Prokaryotes > Bacteria > Alphaproteobacteria > Brucella)
The steps and any description are KEGG's general ones. This genome's genes are matched to them by orthology.
Class: Genetic Information Processing > Translation

Reactions:
  L-Tyrosine => L-Tyrosyl-tRNA(Tyr). ATP + L-Tyrosine + tRNA(Tyr) <=> AMP + Diphosphate + L-Tyrosyl-tRNA(Tyr) (R02918, EC 6.1.1.1). Catalysed by tyrosyl-tRNA synthetase: tyrS (BSPT2_I0774).
  L-Alanine => L-Alanyl-tRNA. ATP + L-Alanine + tRNA(Ala) <=> AMP + Diphosphate + L-Alanyl-tRNA (R03038, EC 6.1.1.7). Catalysed by alanyl-tRNA synthetase: BSPT2_I0497.
  L-Arginine => L-Arginyl-tRNA(Arg). ATP + L-Arginine + tRNA(Arg) <=> AMP + Diphosphate + L-Arginyl-tRNA(Arg) (R03646, EC 6.1.1.19). Catalysed by arginyl-tRNA synthetase: BSPT2_I0830.
  L-Asparaginyl-tRNA(Asn) => L-Aspartyl-tRNA(Asn). L-Asparaginyl-tRNA(Asn) + L-Glutamate + Orthophosphate + ADP <=> L-Aspartyl-tRNA(Asn) + L-Glutamine + ATP + H2O (R04212, EC 6.3.5.6). Catalysed by aspartyl-tRNA(Asn)/glutamyl-tRNA(Gln) amidotransferase subunit A: BSPT2_I1131, gatA (BSPT2_II0551), BSPT2_II0962; aspartyl-tRNA(Asn)/glutamyl-tRNA(Gln) amidotransferase subunit B: BSPT2_I0803; aspartyl-tRNA(Asn)/glutamyl-tRNA(Gln) amidotransferase subunit C: gatC (BSPT2_II0552).
  L-Cysteine => L-Cysteinyl-tRNA(Cys). ATP + L-Cysteine + tRNA(Cys) <=> AMP + Diphosphate + L-Cysteinyl-tRNA(Cys) (R03650, EC 6.1.1.16). Catalysed by cysteinyl-tRNA synthetase: cysS (BSPT2_I1029).
  Glutaminyl-tRNA => L-Glutamyl-tRNA(Gln). Glutaminyl-tRNA + L-Glutamate + Orthophosphate + ADP <=> L-Glutamyl-tRNA(Gln) + L-Glutamine + ATP + H2O (R03905, EC 6.3.5.7). Catalysed by aspartyl-tRNA(Asn)/glutamyl-tRNA(Gln) amidotransferase subunit A: BSPT2_I1131, gatA, BSPT2_II0962; aspartyl-tRNA(Asn)/glutamyl-tRNA(Gln) amidotransferase subunit B: BSPT2_I0803; aspartyl-tRNA(Asn)/glutamyl-tRNA(Gln) amidotransferase subunit C: gatC.
  Glycine => Glycyl-tRNA(Gly). ATP + Glycine + tRNA(Gly) <=> AMP + Diphosphate + Glycyl-tRNA(Gly) (R03654, EC 6.1.1.14). Catalysed by glycyl-tRNA synthetase alpha chain: glyQ (BSPT2_I1297); glycyl-tRNA synthetase beta chain: glyS (BSPT2_I1295).
  L-Histidine => L-Histidyl-tRNA(His). ATP + L-Histidine + tRNA(His) <=> AMP + Diphosphate + L-Histidyl-tRNA(His) (R03655, EC 6.1.1.21). Catalysed by histidyl-tRNA synthetase: hisS (BSPT2_II0149).
  L-Isoleucine => L-Isoleucyl-tRNA(Ile). ATP + L-Isoleucine + tRNA(Ile) <=> AMP + Diphosphate + L-Isoleucyl-tRNA(Ile) (R03656, EC 6.1.1.5). Catalysed by isoleucyl-tRNA synthetase: ileS (BSPT2_II0162).
  L-Leucine => L-Leucyl-tRNA. ATP + L-Leucine + tRNA(Leu) <=> AMP + Diphosphate + L-Leucyl-tRNA (R03657, EC 6.1.1.4). Catalysed by leucyl-tRNA synthetase: BSPT2_II1239.
  L-Lysine => L-Lysyl-tRNA. ATP + L-Lysine + tRNA(Lys) <=> AMP + Diphosphate + L-Lysyl-tRNA (R03658, EC 6.1.1.6). Catalysed by lysyl-tRNA synthetase, class I: BSPT2_II0731.
  L-Methionine => L-Methionyl-tRNA. ATP + L-Methionine + tRNA(Met) <=> AMP + Diphosphate + L-Methionyl-tRNA (R03659, EC 6.1.1.10). Catalysed by methionyl-tRNA synthetase: metG (BSPT2_I0705).
  L-Methionyl-tRNA + 10-Formyltetrahydrofolate <=> Tetrahydrofolate + N-Formylmethionyl-tRNA (R03940, EC 2.1.2.9). Catalysed by methionyl-tRNA formyltransferase: fmt (BSPT2_II0988).
  L-Phenylalanine => L-Phenylalanyl-tRNA(Phe). ATP + L-Phenylalanine + tRNA(Phe) <=> AMP + Diphosphate + L-Phenylalanyl-tRNA(Phe) (R03660, EC 6.1.1.20). Catalysed by phenylalanyl-tRNA synthetase alpha chain: BSPT2_I1923; phenylalanyl-tRNA synthetase beta chain: pheT (BSPT2_I1924).
  L-Proline => L-Prolyl-tRNA(Pro). ATP + L-Proline + tRNA(Pro) <=> AMP + Diphosphate + L-Prolyl-tRNA(Pro) (R03661, EC 6.1.1.15). Catalysed by prolyl-tRNA synthetase: proS (BSPT2_I0882).
  L-Serine => L-Seryl-tRNA(Ser). ATP + L-Serine + tRNA(Ser) <=> AMP + Diphosphate + L-Seryl-tRNA(Ser) (R03662, EC 6.1.1.11). Catalysed by seryl-tRNA synthetase: serS (BSPT2_I0821).
  L-Threonine => L-Threonyl-tRNA(Thr). ATP + L-Threonine + tRNA(Thr) <=> AMP + Diphosphate + L-Threonyl-tRNA(Thr) (R03663, EC 6.1.1.3). Catalysed by threonyl-tRNA synthetase: thrS (BSPT2_I0628).
  L-Tryptophan => L-Tryptophanyl-tRNA(Trp). ATP + L-Tryptophan + tRNA(Trp) <=> AMP + Diphosphate + L-Tryptophanyl-tRNA(Trp) (R03664, EC 6.1.1.2). Catalysed by tryptophanyl-tRNA synthetase: trpS (BSPT2_I0140).
  L-Valine => L-Valyl-tRNA(Val). ATP + L-Valine + tRNA(Val) <=> AMP + Diphosphate + L-Valyl-tRNA(Val) (R03665, EC 6.1.1.9). Catalysed by valyl-tRNA synthetase: valS (BSPT2_I0753).
  L-Aspartate => L-Aspartyl-tRNA(Asp). tRNA(Asp) + L-Aspartate + ATP <=> L-Aspartyl-tRNA(Asp) + Diphosphate + AMP (R05577, EC 6.1.1.12). Catalysed by aspartyl-tRNA synthetase: BSPT2_I0953.
  L-Glutamate => L-Glutamyl-tRNA(Glu). tRNA(Glu) + L-Glutamate + ATP <=> L-Glutamyl-tRNA(Glu) + Diphosphate + AMP (R05578, EC 6.1.1.17). Catalysed by glutamyl-tRNA synthetase: gltX-2 (BSPT2_I0552), gltX (BSPT2_I0686).
  L-Serine => L-Seryl-tRNA(Sec). ATP + L-Serine + tRNA(Sec) <=> AMP + Diphosphate + L-Seryl-tRNA(Sec) (R08218, EC 6.1.1.11). Catalysed by seryl-tRNA synthetase: serS.

Other genes on the map:
  BSPT2_I0018: tRNA-Ala [K14218]
  BSPT2_I1662: tRNA-Ala [K14218]
  BSPT2_II1078: tRNA-Ala [K14218]
  BSPT2_II1300: tRNA-Ala [K14218]
  BSPT2_I1792: tRNA-Ala [K14218]
  BSPT2_I0294: tRNA-Arg [K14219]
  BSPT2_I0736: tRNA-Arg [K14219]
  BSPT2_I0980: tRNA-Arg [K14219]
  BSPT2_I1838: tRNA-Arg [K14219]
  BSPT2_II0581: tRNA-Asn [K14220]
  BSPT2_I0904: tRNA-Asp [K14221]
  BSPT2_II0285: tRNA-Asp [K14221]
  BSPT2_II0574: tRNA-Cys [K14222]
  BSPT2_I1187: tRNA-Gln [K14223]
  BSPT2_I1637: tRNA-Gln [K14223]
  BSPT2_II1093: tRNA-Glu [K14224]
  BSPT2_I0417: tRNA-Glu [K14224]
  BSPT2_I0445: tRNA-Gly [K14225]
  BSPT2_II0839: tRNA-Gly [K14225]
  BSPT2_II0973: tRNA-Gly [K14225]
  BSPT2_I0734: tRNA-Gly [K14225]
  BSPT2_I1621: tRNA-His [K14226]
  BSPT2_I1663: tRNA-Ile [K14227]
  BSPT2_II1079: tRNA-Ile [K14227]
  BSPT2_II1301: tRNA-Ile [K14227]
  BSPT2_I0805: tRNA-Leu [K14228]
  BSPT2_I1750: tRNA-Leu [K14228]
  BSPT2_II1006: tRNA-Leu [K14228]
  BSPT2_I0614: tRNA-Leu [K14228]
  BSPT2_I0620: tRNA-Leu [K14228]
  BSPT2_I0651: tRNA-Leu [K14228]
  BSPT2_II0543: tRNA-Lys [K14229]
  BSPT2_I1354: tRNA-Lys [K14229]
  BSPT2_I1490: tRNA-Met [K14230]
  BSPT2_I1619: tRNA-Met [K14230]
  BSPT2_I1658: tRNA-Met [K14230]
  BSPT2_II1296: tRNA-Met [K14230]
  BSPT2_II1074: tRNA-Met [K14230]
  BSPT2_I0270: tRNA-Phe [K14231]
  BSPT2_I0982: tRNA-Pro [K14232]
  BSPT2_I0196: tRNA-Pro [K14232]
  BSPT2_I0926: tRNA-Pro [K14232]
  BSPT2_I1066: tRNA-Ser [K14233]
  BSPT2_II0515: tRNA-Ser [K14233]
  BSPT2_II1026: tRNA-Ser [K14233]
  BSPT2_II1287: tRNA-Ser [K14233]
  BSPT2_I0280: tRNA-Thr [K14234]
  BSPT2_I0763: tRNA-Thr [K14234]
  BSPT2_II0776: tRNA-Thr [K14234]
  BSPT2_I0448: tRNA-Trp [K14235]
  BSPT2_I0444: tRNA-Tyr [K14236]
  BSPT2_II0011: tRNA-Val [K14237]
  BSPT2_I0906: tRNA-Val [K14237]
  BSPT2_I0737: tRNA-Val [K14237]
